Exchange/demand reaction in Helicobacter pylori GAM260BSi
Subsystem of AGORA2 Helicobacter pylori GAM260BSi, a genome-scale metabolic model of Helicobacter pylori GAM260BSi, version 2.01. It holds 124 reactions and 103 genes.
Reactions are grouped by the subsystem they have in other AGORA2 strains.

- ATP + Water → ADP + proton + hydrogenphosphate in the cytoplasm. Demand for ATP, Cytosolic, no gene assigned. MetaNetX MNXR892.
- → DNA replication in the cytoplasm. DNA replication, encoded by unknown gene and HMPREF1418_RS07255 and unknown gene and (WP_001986759.1 or HMPREF1418_RS08635) and HMPREF1418_RS03560 and HMPREF1418_RS06980 and (HMPREF1418_RS08390 or WP_001955082.1) and unknown genes and (HMPREF1418_RS05460 or HMPREF1418_RS02715 or WP_001954546.1) and unknown gene and HMPREF1418_RS08270 and HMPREF1418_RS06300 and (HMPREF1418_RS03010 or WP_000482452.1) and unknown gene and (HMPREF1418_RS06200 or WP_001954673.1) and unknown genes and HMPREF1418_RS08630.
- → Protein biosynthesis in the cytoplasm. Protein biosynthesis, encoded by HMPREF1418_RS07190 and HMPREF1418_RS09230 and (WP_001954790.1 or HMPREF1418_RS06770) and HMPREF1418_RS03260 and HMPREF1418_RS05290 and HMPREF1418_RS03835 and HMPREF1418_RS09880 and HMPREF1418_RS03860 and HMPREF1418_RS05480 and HMPREF1418_RS03315 and HMPREF1418_RS03320 and HMPREF1418_RS03335 and HMPREF1418_RS07720 and HMPREF1418_RS02465 and HMPREF1418_RS08050 and HMPREF1418_RS02620 and HMPREF1418_RS03370 and HMPREF1418_RS08990 and HMPREF1418_RS03885 and HMPREF1418_RS07365 and HMPREF1418_RS08585 and HMPREF1418_RS05495 and HMPREF1418_RS05830 and HMPREF1418_RS03285 and HMPREF1418_RS03880 and HMPREF1418_RS04245 and HMPREF1418_RS05260 and HMPREF1418_RS09860 and HMPREF1418_RS03345 and unknown gene and HMPREF1418_RS0102180 and unknown gene and HMPREF1418_RS06000 and HMPREF1418_RS03290 and HMPREF1418_RS03630 and HMPREF1418_RS03255 and HMPREF1418_RS03015 and HMPREF1418_RS03380 and HMPREF1418_RS08945 and HMPREF1418_RS03295 and HMPREF1418_RS04250 and HMPREF1418_RS03300 and HMPREF1418_RS05755 and HMPREF1418_RS03325 and HMPREF1418_RS0101735 and unknown gene and HMPREF1418_RS03365 and HMPREF1418_RS03355 and HMPREF1418_RS03310 and HMPREF1418_RS08690 and HMPREF1418_RS06905 and HMPREF1418_RS03005 and (WP_001954749.1 or HMPREF1418_RS06565) and HMPREF1418_RS03305 and HMPREF1418_RS09005 and HMPREF1418_RS03865 and HMPREF1418_RS05295 and HMPREF1418_RS03330 and HMPREF1418_RS04990 and HMPREF1418_RS03350 and HMPREF1418_RS03265 and HMPREF1418_RS03360 and HMPREF1418_RS04770 and HMPREF1418_RS06625 and HMPREF1418_RS08775 and HMPREF1418_RS03870 and HMPREF1418_RS04350 and HMPREF1418_RS03550 and HMPREF1418_RS03375 and HMPREF1418_RS03340 and HMPREF1418_RS06825 and HMPREF1418_RS03050 and HMPREF1418_RS05490 and HMPREF1418_RS06900 and HMPREF1418_RS02585 and HMPREF1418_RS03245 and HMPREF1418_RS09850.
- → RNA transcription in the cytoplasm. RNA transcription, encoded by HMPREF1418_RS03875 and unknown gene and (WP_001954860.1 or HMPREF1418_RS07195) and unknown gene and HMPREF1418_RS06370 and unknown gene and HMPREF1418_RS09875 and unknown gene and HMPREF1418_RS07075 and HMPREF1418_RS06020 and HMPREF1418_RS03875 and HMPREF1418_RS03250 and (WP_025450278.1 or HMPREF1418_RS05315).
Boundary reactions, cytoplasm, leaves the system: 4-Hydroxy-benzyl alcohol; 5-deoxyribose; 5-Methylthio-D-ribose; S-Adenosyl-4-methylthio-2-oxobutanoate; Sodium; Biotin; 5-Deoxyadenosine; L-homocysteine.
Boundary reactions, cytoplasm, both ways: 4,5-dihydroxy-2,3-pentanedione; Produced biomass; Sulfur.
Boundary reactions, extracellular, both ways: 7-Aminoclonazepam; chenodeoxycholate; Acetate; Acetoacetate; Adenosylcobalamin; 2-Oxoglutarate; L-alanine; L-alanyl-L-aspartate; L-alanyl-L-glutamine; L-alanyl-L-glutamate; L-alanylglycine; L-alanyl-L-histidine; L-alanyl-L-leucine; L-alanyl-L-threonine; 7-Amino Nitrozepam; L-arginine; L-asparagine; L-aspartate; Biotin; Butyrate; benzoate; Benzamide; calcium(2+); L-cysteinylglycine; Chloramphenicol; Cholate; Chloride; Carbon dioxide; Co2+; Cu2+; L-cysteine; Clonazepam; deoxycholic acid; glycochenodeoxycholate; Fe2+; Fe3+; Folate; Fumarate; D-Galactose; glycocholate; D-glucose; D-gluconate; L-glutamine; L-glutamate; Glycine; Glycyl-L-asparagine; Glycyl-L-aspartate; glycine betaine; Glycerol; Gly-Cys; Glycyl-L-glutamine; Glycyl-L-glutamate; Glycylleucine; Glycyl-L-methionine; Glycylphenylalanine; Glycylproline; Glycyl-L-tyrosine; proton; Water; Hydrogen sulfide; L-histidine; Hypoxanthine; L-isoleucine; potassium; L-lactate; L-leucine; L-lysine; L-malate; D-Methionine; L-methionine; L-methionyl-L-alanine; L-methionine-R-sulfoxide; L-Methionine Sulfoxide; magnesium; Mn2+; Menaquinone 8; Sodium; Nicotinate; Nicotinamide; Nitrosochloramphenicol; Ammonium; nickel; Nitrite; Nitrazepam, Benzalin, Neozepam; O2; L-phenylalanine; Protoheme; hydrogenphosphate; Pimelate; (R)-Pantothenate; Diphosphate; L-proline; Putrescine; Pyridoxine; Pyruvate; Riboflavin; L-serine; sulfate; Spermidine; Succinate; Taurine; taurocholate; taurochenodeoxycholate; Taurodeoxycholic acid; Thiamin; Thymidine; Urea; L-valine; Zinc.

Genes: HMPREF1418_RS07255, WP_001986759.1, HMPREF1418_RS08635, HMPREF1418_RS03560, HMPREF1418_RS06980, HMPREF1418_RS08390, WP_001955082.1, HMPREF1418_RS05460, HMPREF1418_RS02715, WP_001954546.1, HMPREF1418_RS08270, HMPREF1418_RS06300, HMPREF1418_RS03010, WP_000482452.1, HMPREF1418_RS06200, WP_001954673.1, HMPREF1418_RS08630, HMPREF1418_RS07190, HMPREF1418_RS09230, WP_001954790.1, HMPREF1418_RS06770, HMPREF1418_RS03260, HMPREF1418_RS05290, HMPREF1418_RS03835, HMPREF1418_RS09880, HMPREF1418_RS03860, HMPREF1418_RS05480, HMPREF1418_RS03315, HMPREF1418_RS03320, HMPREF1418_RS03335, HMPREF1418_RS07720, HMPREF1418_RS02465, HMPREF1418_RS08050, HMPREF1418_RS02620, HMPREF1418_RS03370, HMPREF1418_RS08990, HMPREF1418_RS03885, HMPREF1418_RS07365, HMPREF1418_RS08585, HMPREF1418_RS05495, HMPREF1418_RS05830, HMPREF1418_RS03285, HMPREF1418_RS03880, HMPREF1418_RS04245, HMPREF1418_RS05260, HMPREF1418_RS09860, HMPREF1418_RS03345, HMPREF1418_RS0102180, HMPREF1418_RS06000, HMPREF1418_RS03290, HMPREF1418_RS03630, HMPREF1418_RS03255, HMPREF1418_RS03015, HMPREF1418_RS03380, HMPREF1418_RS08945, HMPREF1418_RS03295, HMPREF1418_RS04250, HMPREF1418_RS03300, HMPREF1418_RS05755, HMPREF1418_RS03325, HMPREF1418_RS0101735, HMPREF1418_RS03365, HMPREF1418_RS03355, HMPREF1418_RS03310, HMPREF1418_RS08690, HMPREF1418_RS06905, HMPREF1418_RS03005, WP_001954749.1, HMPREF1418_RS06565, HMPREF1418_RS03305, HMPREF1418_RS09005, HMPREF1418_RS03865, HMPREF1418_RS05295, HMPREF1418_RS03330, HMPREF1418_RS04990, HMPREF1418_RS03350, HMPREF1418_RS03265, HMPREF1418_RS03360, HMPREF1418_RS04770, HMPREF1418_RS06625, HMPREF1418_RS08775, HMPREF1418_RS03870, HMPREF1418_RS04350, HMPREF1418_RS03550, HMPREF1418_RS03375, HMPREF1418_RS03340, HMPREF1418_RS06825, HMPREF1418_RS03050, HMPREF1418_RS05490, HMPREF1418_RS06900, HMPREF1418_RS02585, HMPREF1418_RS03245, HMPREF1418_RS09850, HMPREF1418_RS03875, WP_001954860.1, HMPREF1418_RS07195, HMPREF1418_RS06370, HMPREF1418_RS09875, HMPREF1418_RS07075, HMPREF1418_RS06020, HMPREF1418_RS03250, WP_025450278.1, HMPREF1418_RS05315